Propanoate metabolism in Streptococcus suis BM407
Subsystem of 568814.3 (emmamglass/PATHGENN), a genome-scale metabolic model of Streptococcus suis BM407. It holds 6 reactions and 7 genes.
The model file names no subsystems; reactions are grouped by the subsystem or pathway that their identifiers have in BiGG, VMH, KEGG or MetaCyc, so a group may be only a fragment of its pathway.
Gene identifiers with a prefix, such as llm:llmg_0627, appear to be sequence matches in KEGG and can belong to other species.

reaction | equation | compartment | EC | gene rule | PMID
rxn35418_c: ATP:propanoate adenyltransferase | Propionate + ATP => Propionyladenylate + PPi | cytosol | 6.2.1.1, 6.2.1.17 | llm:llmg_0627 | -
rxn35424_c: Propionyladenylate:Coa Propionyltransferase | CoA + Propionyladenylate <=> AMP + H+ + Propionyl-CoA | cytosol | 6.2.1.1, 6.2.1.17 | llm:llmg_0627 | -
rxn35425_c: 2-Oxobutanoate formate lyase | CoA + 2-Oxobutyrate <=> Formate + Propionyl-CoA | cytosol | 2.3.1.-, 2.3.1.54 | ssb:SSUBM407_0184 or ssb:SSUBM407_1164 | -
rxn28107_c: PTAALT-RXN | Phosphate + Propionyl-CoA <=> Propionyl phosphate + CoA | cytosol | 2.3.1.-, 2.3.1.222, 2.3.1.8 | ssb:SSUBM407_0868 | -
rxn28091_c: ATP:propanoate phosphotransferase | ATP + Propionate <=> ADP + Propionyl phosphate | cytosol | 2.7.2.1, 2.7.2.15 | ssb:SSUBM407_0131 or achr:C2U31_11105 | -
rxn00741_c: 2-Hydroxybutyrate:NAD+ oxidoreductase | 2-Hydroxybutyrate + NAD <=> NADH + H+ + 2-Oxobutyrate | cytosol | 1.1.1.27 | ssb:SSUBM407_0854 | -